One subsystem of iIS312_Epimastigote (SBRG/bigg_models_data), a genome-scale metabolic model of an organism or community that the file does not name: 9 reactions and 18 genes.

reaction | equation | compartment | EC | gene rule | PMID
1-phosphatidylinositol 3-kinase | ATP C10H12N5O13P3 + 0.01 phosphatidyl 1D myo inositol L major -> ADP C10H12N5O10P2 + H+ + 0.01 1 Phosphatidyl 1D myo inositol 3 phosphate | cytosol | - | TCDM_00926 or TCDM_02432 or TCDM_02474 or TCDM_06681 or TCDM_07251 or TCDM_08153 or TCDM_08154 | -
myo-inositol 1-phosphatase | H2O + 1D myo Inositol 1 phosphate -> myo Inositol + Phosphate | cytosol | 3.1.3.25 | TCDM_03084 or TCDM_05171 | -
phosphatidylinositol 4-kinase | ATP C10H12N5O13P3 + 0.01 phosphatidyl 1D myo inositol L major -> ADP C10H12N5O10P2 + H+ + 0.01 1 Phosphatidyl 1D myo inositol 4 phosphate | cytosol | - | TCDM_02509 or TCDM_04322 or TCDM_04323 | -
phosphatidylinositol 4-phosphate 5-kinase | ATP C10H12N5O13P3 + 0.01 1 Phosphatidyl 1D myo inositol 4 phosphate -> ADP C10H12N5O10P2 + H+ + 0.01 phosphatidylinositol 4 5 bisphosphate | cytosol | - | TCDM_02803 or TCDM_03667 | - Closed in the default model.
1-phosphatidylinositol-4,5-bisphosphate phosphodiesterase | H2O + 0.01 phosphatidylinositol 4 5 bisphosphate -> 0.01 1 2 Diacylglycerol L major + H+ + 1D myo Inositol 1 4 5 trisphosphate | cytosol | - | TCDM_00733 or TCDM_00734 | -
inositol-1,4,5-trisphosphate 5-phosphatase | H2O + 1D myo Inositol 1 4 5 trisphosphate -> D myo Inositol 1 4 bisphosphate + Phosphate | cytosol | - | TCDM_00697 | -
D-myo-Inositol-1,4-bisphosphate 1-phosphohydrolase | D myo Inositol 1 4 bisphosphate + H2O + 2 H+ -> myo Inositol 4 phosphate + Phosphate | cytosol | - | TCDM_08573 | -
myo-inositol 4-phosphatase | H2O + myo Inositol 4 phosphate -> 2 H+ + myo Inositol + Phosphate | cytosol | 3.1.3.25 | TCDM_03084 or TCDM_05171 | -
myo-inositol 3-phosphatase | H2O + 1D myo Inositol 3 phosphate -> 2 H+ + myo Inositol + Phosphate | cytosol | 3.1.3.25 | TCDM_03084 or TCDM_05171 | -

Genes: TCDM_08573, TCDM_02803, TCDM_03667, TCDM_00926, TCDM_02432, TCDM_02474, TCDM_06681, TCDM_07251, TCDM_08153, TCDM_08154, TCDM_03084, TCDM_05171, TCDM_02509, TCDM_04322, TCDM_04323, TCDM_00733, TCDM_00734, TCDM_00697

Subsystem: *Inositol Phosphate metabolism